# Propanoate metabolism - Staphylococcus schleiferi 1360-13
KEGG pathway ssch00640
Organism: Staphylococcus schleiferi 1360-13 (Prokaryotes > Bacteria > Bacilli > Staphylococcus)
Projected from a reference pathway through KEGG orthologs, so not all of it need apply to this organism.
Class: Metabolism > Carbohydrate metabolism

## Reactions
  Propanoyl-CoA <=> Propionyladenylate. Propionyladenylate + CoA <=> AMP + Propanoyl-CoA (R00926, EC 6.2.1.1). Catalysed by acetyl-CoA synthetase: LH95_05165.
  Propionyladenylate <=> Propanoate. ATP + Propanoate <=> Diphosphate + Propionyladenylate (R01354, EC 6.2.1.1). Catalysed by acetyl-CoA synthetase: LH95_05165.
  Propanoyl phosphate <=> Propanoyl-CoA. Propanoyl-CoA + Orthophosphate <=> Propanoyl phosphate + CoA (R00921, EC 2.3.1.8). Catalysed by phosphate acetyltransferase: eutD (LH95_10285).
  2-Oxobutanoate <=> Propanoyl-CoA. 2-Oxobutanoate + CoA <=> Propanoyl-CoA + Formate (R06987, EC 2.3.1.54). Catalysed by formate C-acetyltransferase: LH95_02090.
  Thiamin diphosphate + 2-Oxobutanoate => 2-(alpha-Hydroxypropyl)thiamine diphosphate. 2-Oxobutanoate + Thiamin diphosphate <=> 2-(alpha-Hydroxypropyl)thiamine diphosphate + CO2 (R10996, EC 1.2.4.4). Catalysed by 2-oxoisovalerate dehydrogenase E1 component subunit alpha: LH95_06205; 2-oxoisovalerate dehydrogenase E1 component subunit beta: LH95_06210.
  2-(alpha-Hydroxypropyl)thiamine diphosphate + Enzyme N6-(lipoyl)lysine <=> Enzyme N6-(S-propyldihydrolipoyl)lysine + Thiamin diphosphate (R10997, EC 1.2.4.4). Catalysed by 2-oxoisovalerate dehydrogenase E1 component subunit alpha: LH95_06205; 2-oxoisovalerate dehydrogenase E1 component subunit beta: LH95_06210.
  Enzyme N6-(S-propyldihydrolipoyl)lysine => Enzyme N6-(dihydrolipoyl)lysine + Propanoyl-CoA. Propanoyl-CoA + Enzyme N6-(dihydrolipoyl)lysine <=> CoA + Enzyme N6-(S-propyldihydrolipoyl)lysine (R10998, EC 2.3.1.168). Catalysed by 2-oxoisovalerate dehydrogenase E2 component (dihydrolipoyl transacylase): LH95_06215.
  Enzyme N6-(dihydrolipoyl)lysine => Enzyme N6-(lipoyl)lysine. Enzyme N6-(dihydrolipoyl)lysine + NAD+ <=> Enzyme N6-(lipoyl)lysine + NADH + H+ (R07618, EC 1.8.1.4). Catalysed by dihydrolipoyl dehydrogenase: LH95_08225, LH95_06200.
  Propanoate <=> Propanoyl-CoA. Acetyl-CoA + Propanoate <=> Acetate + Propanoyl-CoA (R00928, EC 2.8.3.1). Catalysed by propionate CoA-transferase: LH95_01250.
  Propanoate <=> Propanoyl phosphate. ATP + Propanoate <=> ADP + Propanoyl phosphate (R01353, EC 2.7.2.1). Catalysed by acetate kinase: LH95_05275.
  Propenoyl-CoA => Propanoyl-CoA. Propanoyl-CoA + NADP+ <=> Propenoyl-CoA + NADPH + H+ (R00919, EC 1.3.1.-). Catalysed by acrylyl-CoA reductase (NADPH): LH95_02355.
  Acetyl-CoA => Malonyl-CoA. ATP + Acetyl-CoA + HCO3- <=> ADP + Orthophosphate + Malonyl-CoA (R00742, EC 6.4.1.2). Catalysed by acetyl-CoA carboxylase, biotin carboxylase subunit: LH95_06145, LH95_05735; acetyl-CoA carboxylase carboxyl transferase subunit alpha: LH95_05335; acetyl-CoA carboxylase carboxyl transferase subunit beta: LH95_05330; acetyl-CoA carboxylase biotin carboxyl carrier protein: LH95_06140, LH95_05730.
  Succinate <=> Succinyl-CoA. ATP + Succinate + CoA <=> ADP + Orthophosphate + Succinyl-CoA (R00405, EC 6.2.1.5). Catalysed by succinyl-CoA synthetase alpha subunit: LH95_07545; succinyl-CoA synthetase beta subunit: sucC (LH95_07550).
  2-Hydroxybutanoic acid <=> 2-Oxobutanoate. 2-Hydroxybutanoic acid + NAD+ <=> 2-Oxobutanoate + NADH + H+ (R01000, EC 1.1.1.27). Catalysed by L-lactate dehydrogenase: LH95_05020, LH95_02280, LH95_00935.
  Hydroxyacetone => Propane-1,2-diol. Propane-1,2-diol + NAD+ <=> Hydroxyacetone + NADH + H+ (R10717, EC 1.1.1.6). Catalysed by glycerol dehydrogenase: LH95_00300.
  (S)-Lactaldehyde <=> Methylglyoxal. (S)-Lactaldehyde + NAD+ <=> Methylglyoxal + NADH + H+ (R10715, EC 1.1.1.6). Catalysed by glycerol dehydrogenase: LH95_00300.
  (S)-Lactate <=> Lactoyl-CoA. Lactoyl-CoA + Propanoate <=> (S)-Lactate + Propanoyl-CoA (R01449, EC 2.8.3.1). Catalysed by propionate CoA-transferase: LH95_01250.
